Alcanivorax-pacificus (paromita98/RECONSTRUCTION-OF-GENOME-SCALE-METABOLIC-MODEL): ergosterol biosynthesis II
Organism: Isoalcanivorax pacificus
4 reactions and 1 gene.

1. 5alpha-cholest-7-en-3beta-ol, NADH:oxygen 5-oxidoreductase, EC 1.14.19.20, 1.14.21.6
   H+ + O2 + NADH + Lathosterol → 2 H2O + NAD + Provitamin D3  (cytosol)
   Genes: NZ_CP004387_1_651534_652598

2. 5alpha-cholest-7-en-3beta-ol, NADPH:oxygen 5-oxidoreductase, EC 1.14.19.20, 1.14.21.6
   H+ + O2 + NADPH + Lathosterol → 2 H2O + NADP + Provitamin D3  (cytosol)
   Genes: NZ_CP004387_1_651534_652598

3. 5alpha-cholest-7-en-3beta-ol, NAD(P)H:oxygen 5-oxidoreductase, EC 1.14.19.20, 1.14.21.6
   NADP + Episterol ⇌ NADPH + 5,7,24(28)-Ergostatrienol  (cytosol)
   Genes: NZ_CP004387_1_651534_652598

4. 5alpha-cholest-7-en-3beta-ol, NAD(P)H:oxygen 5-oxidoreductase, EC 1.14.19.20, 1.14.21.6
   NADP + Episterol ⇌ H+ + NADPH + 5-Dehydroepisterol  (cytosol)
   Genes: NZ_CP004387_1_651534_652598